beta-Alanine metabolism in Bradyrhizobium sp. (strain BTAi1 / ATCC BAA-1182)
Subsystem of Path2Models BMID000000141758, a genome-scale metabolic model of Bradyrhizobium sp. (strain BTAi1 / ATCC BAA-1182). It holds 18 reactions and 43 genes.
The model assigns no subsystems; reactions are grouped by the KEGG pathway of their KEGG reaction, so a group may be only a fragment of its pathway. Arrows are two-way because the pipeline did not curate directions.

reaction | equation | compartment | EC | gene rule | PMID
5,6-Dihydrouracil:NADP+ oxidoreductase | H(+) + uracil + NADPH ⇌ NADP(+) + 5,6-dihydrouracil | intracellular | 1.3.1.1, 1.3.1.2 | BBta_6035 or MetaCyc_GJBR_5777_MONOMER | -
5,6-Dihydrouracil amidohydrolase | H2O + 5,6-dihydrouracil ⇌ H(+) + N-carbamoyl-beta-alaninate | intracellular | 3.5.2.2 | BBta_2108 or BBta_6029 or BBta_6542 or MetaCyc_GJBR_2310_MONOMER or MetaCyc_GJBR_2021_MONOMER or MetaCyc_GJBR_5771_MONOMER or MetaCyc_GJBR_6276_MONOMER | -
N-Carbamoyl-beta-alanine amidohydrolase | 2 H(+) + H2O + N-carbamoyl-beta-alaninate ⇌ CO(2) + beta-alanine zwitterion + NH4(+) | intracellular | 3.5.1.6 | BBta_2595 | -
L-Alanine:3-oxopropanoate aminotransferase | 3-oxopropanoate + L-alanine zwitterion ⇌ beta-alanine zwitterion + pyruvate | intracellular | 2.6.1.18 | BBta_1722 or BBta_7631 or BBta_4286 or MetaCyc_GJBR_1650_MONOMER | -
beta-alanine:2-oxoglutarate aminotransferase | 3-oxopropanoate + L-glutamate ⇌ beta-alanine zwitterion + 2-oxoglutarate | intracellular | 2.6.1.19, 2.6.1.55 | BBta_4286 or BBta_1722 or BBta_7631 or MetaCyc_GJBR_4096_MONOMER | -
(R)-Pantoate:beta-alanine ligase (AMP-forming) | H(+) + diphosphate(3-) + AMP + (R)-pantothenate ⇌ beta-alanine zwitterion + ATP + (R)-pantoate | intracellular | 6.3.2.1 | BBta_4783 or MetaCyc_GJBR_4576_MONOMER | -
3-aminopropanal:NAD+ oxidoreductase | H2O + 3-ammoniopropanal + NAD(+) ⇌ 2 H(+) + NADH(2-) + beta-alanine zwitterion | intracellular | 1.2.1.-, 1.2.1.19, 1.2.1.3, 1.2.1.5, 1.2.1.8 | BBta_1249 or BBta_1974 or BBta_2411 or BBta_2831 or BBta_3841 or BBta_6489 or BBta_6715 or BBta_7827 | -
4-aminobutanal:NAD+ 1-oxidoreductase | H2O + 4-ammoniobutanal + NAD(+) ⇌ 2 H(+) + NADH(2-) + 4-aminobutanoate | intracellular | 1.2.1.-, 1.2.1.19, 1.2.1.3 | BBta_1249 or BBta_1974 or BBta_2411 or BBta_2831 or BBta_3841 or BBta_6489 or BBta_6715 or BBta_7827 | -
3-Oxopropanoate:NAD+ oxidoreductase (decarboxylating, CoA-acetylating) | CoA + 3-oxopropanoate + NAD(+) ⇌ NADH(2-) + CO(2) + acetyl-CoA(4-) | intracellular | 1.2.1.-, 1.2.1.18, 1.2.1.27 | BBta_3578 or MetaCyc_GJBR_3409_MONOMER | -
malonyl-CoA carboxy-lyase (acetyl-CoA-forming) | H(+) + malonyl-CoA(5-) ⇌ CO(2) + acetyl-CoA(4-) | intracellular | 4.1.1.9 | BBta_6289 | -
3-Oxopropanoate:NADP+ oxidoreductase (decarboxylating, CoA-acetylating) | CO(2) + acetyl-CoA(4-) + NADPH ⇌ CoA + 3-oxopropanoate + NADP(+) | intracellular | 1.2.1.-, 1.2.1.18 | BBta_3578 or MetaCyc_GJBR_473_MONOMER | -
3-hydroxypropanoate:NAD+ oxidoreductase | H(+) + NADH(2-) + 3-oxopropanoate ⇌ NAD(+) + 3-hydroxypropanoate | intracellular | 1.1.1.59 | MetaCyc_GJBR_2835_MONOMER | -
R03158 | H(+) + CoA + 3-hydroxypropanoate ⇌ 3-hydroxypropanoyl-CoA(4-) + H2O | intracellular | 3.1.2.4 | BBta_2026 | -
3-Hydroxypropionyl-CoA hydro-lyase | H2O + acryloyl-CoA(4-) ⇌ 3-hydroxypropanoyl-CoA(4-) | intracellular | 4.2.1.116, 4.2.1.17 | BBta_0817 or BBta_3005 or BBta_3580 | -
5,6-Dihydrouracil:NAD+ oxidoreductase | H(+) + NADH(2-) + uracil ⇌ 5,6-dihydrouracil + NAD(+) | intracellular | 1.3.1.1 | BBta_6035 or MetaCyc_GJBR_6608_MONOMER or MetaCyc_GJBR_5777_MONOMER | -
primary-amine oxidase | H2O + propane-1,3-diamine + dioxygen ⇌ NH4(+) + hydrogen peroxide + 3-ammoniopropanal | intracellular | 1.4.3.21, 1.4.3.22, 1.4.3.6 | BBta_1115 | -
S-adenosylmethioninamine:spermidine 3-aminopropyltransferase | H(+) + 5'-S-methyl-5'-thioadenosine + spermine(4+) ⇌ spermidine(3+) + S-adenosylmethioninaminium | intracellular | 2.5.1.16, 2.5.1.22 | BBta_1296 or BBta_3479 or BBta_7524 | -
Propanoyl-CoA:(acceptor) 2,3-oxidoreductase | H(+) + propionyl-CoA(4-) + FAD ⇌ H(+) + FADH2 + acryloyl-CoA(4-) | intracellular | 1.3.8.7, 1.3.99.3 | BBta_0668 or BBta_3566 or BBta_4293 or BBta_7841 | -